One subsystem of Lactobacillus shenzhenensis LY-73 (Tjmoutinho/Lactobacillus), a genome-scale metabolic model of Schleiferilactobacillus shenzhenensis: 10 reactions and 6 genes.
The model file names no subsystems; reactions are grouped by the subsystem or pathway that their identifiers have in BiGG, VMH, KEGG or MetaCyc, so a group may be only a fragment of its pathway.

1. 5,10-methylenetetrahydrofolate:NADP+ oxidoreductase, EC 1.5.1.5
   NADP + 5-10-Methylenetetrahydrofolate <-> NADPH + 5-10-Methenyltetrahydrofolate  (cytosol)
   Genes: 1231336_._3_._peg_._1200 and 1231336_._3_._peg_._1200

2. 5,10-Methenyltetrahydrofolate 5-hydrolase(decyclizing), EC 3.5.4.9
   H2O + 5-10-Methenyltetrahydrofolate <-> H+ + 10-Formyltetrahydrofolate  (cytosol)
   Genes: 1231336_._3_._peg_._307 or (1231336_._3_._peg_._1200 and 1231336_._3_._peg_._1200)

3. Formate:tetrahydrofolate ligase (ADP-forming), EC 6.3.4.3
   ATP + Formate + Tetrahydrofolate <-> ADP + Phosphate + 10-Formyltetrahydrofolate  (cytosol)
   Genes: 1231336_._3_._peg_._307

4. rxn03005, EC 2.1.2.2
   2 H+ + Tetrahydrofolate + N-Formyl-GAR <-> H2O + 5-10-Methenyltetrahydrofolate + GAR  (cytosol)
   Genes: 1231336_._3_._peg_._1712

5. S-Aminomethyldihydrolipoylprotein:(6S)-tetrahydrofolate aminomethyltransferase (ammonia-forming), EC 2.1.2.10
   H2O + 5-10-Methenyltetrahydrofolate <-> H+ + 5-Formyltetrahydrofolate  (cytosol)
   Genes: 1231336_._3_._peg_._1712

6. 5-Formyltetrahydrofolate:L-glutamate N-formiminotransferase, EC 2.1.2.5
   L-Glutamate + 5-Formyltetrahydrofolate <-> H+ + Tetrahydrofolate + N-Formyl-L-glutamate  (cytosol)
   Genes: 1231336_._3_._peg_._1214

7. 5,6,7,8-Tetrahydrofolate:NADP+ oxidoreductase, EC 1.5.1.3
   NADP + Tetrahydrofolate <-> NADPH + H+ + Dihydrofolate  (cytosol)
   Genes: 1231336_._3_._peg_._238

8. Dihydrofolate:NADP+ oxidoreductase, EC 1.5.1.3
   NADP + Dihydrofolate <-> NADPH + H+ + Folate  (cytosol)
   Genes: 1231336_._3_._peg_._238

9. 5-Formyltetrahydrofolate cyclo-ligase (ADP-forming), EC 6.3.3.2
   ATP + 5-Formyltetrahydrofolate -> ADP + Phosphate + 5-10-Methenyltetrahydrofolate  (cytosol)
   Genes: 1231336_._3_._peg_._1175

10. 5-methyltetrahydrofolate:NAD+ oxidoreductase, EC 1.5.1.20
   NADH + H+ + 5-10-Methylenetetrahydrofolate -> NAD + 5-Methyltetrahydrofolate  (cytosol)

Subsystem: One carbon pool by folate